Glyoxylate and dicarboxylate metabolism in Latilactobacillus curvatus CRL 705
Subsystem of Lactobacillus curvatus CRL 705 (Tjmoutinho/Lactobacillus), a genome-scale metabolic model of Latilactobacillus curvatus CRL 705. It holds 5 reactions and 5 genes.
The model file names no subsystems; reactions are grouped by the subsystem or pathway that their identifiers have in BiGG, VMH, KEGG or MetaCyc, so a group may be only a fragment of its pathway.

1. (R)-Glycerate:NAD+ oxidoreductase, EC 1.1.1.60
   NAD + Glycerate <-> NADH + H+ + Tartronate semialdehyde  (cytosol)
   Genes: (1074451_._3_._peg_._1691 or 1074451_._3_._peg_._1692) or (1074451_._3_._peg_._1691 or 1074451_._3_._peg_._1692)

2. (R)-Glycerate:NADP+ oxidoreductase, EC 1.1.1.60
   NADP + Glycerate <-> NADPH + H+ + Tartronate semialdehyde  (cytosol)
   Genes: (1074451_._3_._peg_._1691 or 1074451_._3_._peg_._1692) or (1074451_._3_._peg_._1691 or 1074451_._3_._peg_._1692)

3. glycine synthase, EC 1.4.4.2, 1.8.1.4, 2.1.2.10
   NAD + Glycine + Tetrahydrofolate <-> NADH + CO2 + NH3 + 5-10-Methylenetetrahydrofolate  (cytosol)
   Genes: 1074451_._3_._peg_._409

4. 2-Phosphoglycolate phosphohydrolase, EC 3.1.3.18
   H2O + 2-Phosphoglycolate -> Phosphate + Glycolate  (cytosol)
   Genes: 1074451_._3_._peg_._505

5. hydroxypyruvate carboxy-lyase (glycolaldehyde-forming), EC 4.1.1.40
   H+ + Hydroxypyruvate <-> CO2 + Glycolaldehyde  (cytosol)
   Genes: 1074451_._3_._peg_._267

Genes: 1074451_._3_._peg_._1691, 1074451_._3_._peg_._1692, 1074451_._3_._peg_._409, 1074451_._3_._peg_._505, 1074451_._3_._peg_._267